One subsystem of REL (aakashsur/AG3C), a genome-scale metabolic model of Escherichia coli str. K-12 substr. MG1655: 247 reactions and 4 genes (part 1 of 2).

reaction | equation | compartment | EC | gene rule | PMID
(R)-Propane-1,2-diol transport via diffusion (extracellular to periplasm) | (R)-Propane-1,2-diol [extraorganism] <-> (R)-Propane-1,2-diol [periplasm] | several | - | (ompC [b2215]) or (phoE [b0241]) or (ompN [b1377]) or (ompF [b0929]) | -
(S)-Propane-1,2-diol transport via diffusion (extracellular to periplasm) | (S)-Propane-1,2-diol [extraorganism] <-> (S)-Propane-1,2-diol [periplasm] | several | - | (ompC [b2215]) or (phoE [b0241]) or (ompN [b1377]) or (ompF [b0929]) | -
_23cAMP transport via diffusion (extracellular to periplasm) | 2',3'-Cyclic AMP [extraorganism] <-> 2',3'-Cyclic AMP [periplasm] | several | - | (ompC [b2215]) or (phoE [b0241]) or (ompN [b1377]) or (ompF [b0929]) | -
_23cCMP transport via diffusion (extracellular to periplasm) | 2',3'-Cyclic CMP [extraorganism] <-> 2',3'-Cyclic CMP [periplasm] | several | - | (ompC [b2215]) or (phoE [b0241]) or (ompN [b1377]) or (ompF [b0929]) | -
_23cGMP transport via diffusion (extracellular to periplasm) | 2',3'-Cyclic GMP [extraorganism] <-> 2',3'-Cyclic GMP [periplasm] | several | - | (ompC [b2215]) or (phoE [b0241]) or (ompN [b1377]) or (ompF [b0929]) | -
_23cUMP transport via diffusion (extracellular to periplasm) | 2',3'-Cyclic UMP [extraorganism] <-> 2',3'-Cyclic UMP [periplasm] | several | - | (ompC [b2215]) or (phoE [b0241]) or (ompN [b1377]) or (ompF [b0929]) | -
_2,3-diaminopropionate transport via diffusion | 2,3-diaminopropionate [extraorganism] <-> 2,3-diaminopropionate [periplasm] | several | - | (ompC [b2215]) or (phoE [b0241]) or (ompN [b1377]) or (ompF [b0929]) | -
meso-2,6-Diaminoheptanedioate transport via diffusion (extracellular to periplasm) | meso-2,6-Diaminoheptanedioate [extraorganism] <-> meso-2,6-Diaminoheptanedioate [periplasm] | several | - | (ompN [b1377]) or (ompC [b2215]) or (ompF [b0929]) or (phoE [b0241]) | -
dihydroxyphenylacetaldehyde transport via diffusion (extracellular to periplasm) | 3,4-Dihydroxyphenylacetaldehyde [extraorganism] <-> 3,4-Dihydroxyphenylacetaldehyde [periplasm] | several | - | (ompC [b2215]) or (phoE [b0241]) or (ompN [b1377]) or (ompF [b0929]) | -
_3AMP transport via diffusion (extracellular to periplasm) | 3'-AMP [extraorganism] <-> 3'-AMP [periplasm] | several | - | (ompC [b2215]) or (phoE [b0241]) or (ompN [b1377]) or (ompF [b0929]) | -
_3CMP transport via diffusion (extracellular to periplasm) | 3'-cmp [extraorganism] <-> 3'-cmp [periplasm] | several | - | (ompC [b2215]) or (phoE [b0241]) or (ompN [b1377]) or (ompF [b0929]) | -
_3GMP transport via diffusion (extracellular to periplasm) | 3'-GMP [extraorganism] <-> 3'-GMP [periplasm] | several | - | (phoE [b0241]) or (ompN [b1377]) or (ompF [b0929]) or (ompC [b2215]) | -
LalaDgluMdap (tripeptide) transport via diffusion (extracellular to periplasm) | L-alanine-D-glutamate-meso-2,6-diaminoheptanedioate [extraorganism] <-> L-alanine-D-glutamate-meso-2,6-diaminoheptanedioate [periplasm] | several | - | (ompC [b2215]) or (phoE [b0241]) or (ompN [b1377]) or (ompF [b0929]) | -
_3UMP transport via diffusion (extracellular to periplasm) | 3'-UMP [extraorganism] <-> 3'-UMP [periplasm] | several | - | (ompC [b2215]) or (phoE [b0241]) or (ompN [b1377]) or (ompF [b0929]) | -
_4-hydroxyphenylacetaldehyde transport via diffusion (extracellular to periplasm) | 4-Hydroxyphenylacetaldehyde [extraorganism] <-> 4-Hydroxyphenylacetaldehyde [periplasm] | several | - | (ompC [b2215]) or (phoE [b0241]) or (ompN [b1377]) or (ompF [b0929]) | -
LalaDgluMdapDala (pentapeptide) transport via diffusion (extracellular to periplasm) | L-alanine-D-glutamate-meso-2,6-diaminoheptanedioate-D-alanine [extraorganism] <-> L-alanine-D-glutamate-meso-2,6-diaminoheptanedioate-D-alanine [periplasm] | several | - | (ompC [b2215]) or (phoE [b0241]) or (ompN [b1377]) or (ompF [b0929]) | -
_5-Dehydro-D-gluconate transport via diffusion (extracellular to periplasm) | 5-Dehydro-D-gluconate [extraorganism] <-> 5-Dehydro-D-gluconate [periplasm] | several | - | (phoE [b0241]) or (ompF [b0929]) or (ompN [b1377]) or (ompC [b2215]) | -
_4-aminobutyrate transport via diffusion (extracellular to periplasm) | 4-Aminobutanoate [extraorganism] <-> 4-Aminobutanoate [periplasm] | several | - | (ompC [b2215]) or (phoE [b0241]) or (ompN [b1377]) or (ompF [b0929]) | -
acetoacetate transport via diffusion (extracellular to periplasm) | Acetoacetate [extraorganism] <-> Acetoacetate [periplasm] | several | - | (ompC [b2215]) or (phoE [b0241]) or (ompN [b1377]) or (ompF [b0929]) | -
acetaldehyde transport via diffusion (extracellular to periplasm) | Acetaldehyde [extraorganism] <-> Acetaldehyde [periplasm] | several | - | (ompC [b2215]) or (phoE [b0241]) or (ompN [b1377]) or (ompF [b0929]) | -
N-acetyl-D-galactosamine 1-phosphate transport via diffusion (extracellular to periplasm) | N-Acetyl-D-galactosamine 1-phosphate [extraorganism] <-> N-Acetyl-D-galactosamine 1-phosphate [periplasm] | several | - | (ompC [b2215]) or (phoE [b0241]) or (ompN [b1377]) or (ompF [b0929]) | -
N-acetyl-D-galactosamine transport via diffusion (extracellular to periplasm) | N-Acetyl-D-galactosamine [extraorganism] <-> N-Acetyl-D-galactosamine [periplasm] | several | - | (ompC [b2215]) or (phoE [b0241]) or (ompN [b1377]) or (ompF [b0929]) | -
N-acetyl-D-glucosamine 1-phosphate transport via diffusion (extracellular to periplasm) | N-Acetyl-D-glucosamine 1-phosphate [extraorganism] <-> N-Acetyl-D-glucosamine 1-phosphate [periplasm] | several | - | (ompC [b2215]) or (phoE [b0241]) or (ompN [b1377]) or (ompF [b0929]) | -
N-Acetyl-D-glucosamine transport via diffusion (extracellular to periplasm) | N-Acetyl-D-glucosamine [extraorganism] <-> N-Acetyl-D-glucosamine [periplasm] | several | - | (ompC [b2215]) or (phoE [b0241]) or (ompN [b1377]) or (ompF [b0929]) | -
N-acetyl-D-mannosamine transport via diffusion (extracellular to periplasm) | N-Acetyl-D-mannosamine [extraorganism] <-> N-Acetyl-D-mannosamine [periplasm] | several | - | (ompC [b2215]) or (phoE [b0241]) or (ompN [b1377]) or (ompF [b0929]) | -
N-acetylmuramate transport via diffusion (extracellular to periplasm) | N-Acetylmuramate [extraorganism] -> N-Acetylmuramate [periplasm] | several | - | (ompC [b2215]) or (phoE [b0241]) or (ompN [b1377]) or (ompF [b0929]) | -
O-Acetyl-L-serine transport via diffusion (extracellular to periplasm) | O-Acetyl-L-serine [extraorganism] <-> O-Acetyl-L-serine [periplasm] | several | - | (ompC [b2215]) or (phoE [b0241]) or (ompN [b1377]) or (ompF [b0929]) | -
Acetate transport via diffusion (extracellular to periplasm) | Acetate [extraorganism] <-> Acetate [periplasm] | several | - | (ompC [b2215]) or (phoE [b0241]) or (ompN [b1377]) or (ompF [b0929]) | -
adenine transport via diffusion (extracellular to periplasm) | Adenine [extraorganism] <-> Adenine [periplasm] | several | - | (ompC [b2215]) or (phoE [b0241]) or (ompN [b1377]) or (ompF [b0929]) | -
agmatine transport via diffusion (extracellular to periplasm) | Agmatine [extraorganism] <-> Agmatine [periplasm] | several | - | (ompC [b2215]) or (phoE [b0241]) or (ompN [b1377]) or (ompF [b0929]) | -
alpha-ketoglutarate transport via diffusion (extracellular to periplasm) | 2-Oxoglutarate [extraorganism] <-> 2-Oxoglutarate [periplasm] | several | - | (ompC [b2215]) or (phoE [b0241]) or (ompN [b1377]) or (ompF [b0929]) | -
D-alanyl-D-alanine (DalaDala) transport via diffusion (extracellular to periplasm) | D-Alanyl-D-alanine [extraorganism] <-> D-Alanyl-D-alanine [periplasm] | several | - | (ompC [b2215]) or (phoE [b0241]) or (ompN [b1377]) or (ompF [b0929]) | -
L-alanine transport via diffusion (extracellular to periplasm) | L-Alanine [extraorganism] <-> L-Alanine [periplasm] | several | - | (ompC [b2215]) or (phoE [b0241]) or (ompN [b1377]) or (ompF [b0929]) | -
allantoin transport via diffusion (extracellular to periplasm) | Allantoin [extraorganism] <-> Allantoin [periplasm] | several | - | (ompC [b2215]) or (phoE [b0241]) or (ompN [b1377]) or (ompF [b0929]) | -
Allose transport via diffusion (extracellular to periplasm) | D-Allose [extraorganism] <-> D-Allose [periplasm] | several | - | (ompC [b2215]) or (phoE [b0241]) or (ompN [b1377]) or (ompF [b0929]) | -
AMP transport via diffusion (extracellular to periplasm) | AMP [extraorganism] <-> AMP [periplasm] | several | - | (ompC [b2215]) or (phoE [b0241]) or (ompN [b1377]) or (ompF [b0929]) | -
GlcNAc-anhMurNAc transport via diffusion (extracellular to periplasm) | N-Acetyl-D-glucosamine(anhydrous)N-Acetylmuramic acid [extraorganism] <-> N-Acetyl-D-glucosamine(anhydrous)N-Acetylmuramic acid [periplasm] | several | - | (ompC [b2215]) or (phoE [b0241]) or (ompN [b1377]) or (ompF [b0929]) | -
L-arabinose transport via diffusion (extracellular to periplasm) | L-Arabinose [extraorganism] <-> L-Arabinose [periplasm] | several | - | (ompC [b2215]) or (phoE [b0241]) or (ompN [b1377]) or (ompF [b0929]) | -
L-arginine transport via diffusion (extracellular to periplasm) | L-Arginine [extraorganism] <-> L-Arginine [periplasm] | several | - | (ompC [b2215]) or (phoE [b0241]) or (ompN [b1377]) or (ompF [b0929]) | -
L-ascorbate transport via diffusion (extracellular to periplasm) | L-Ascorbate [extraorganism] <-> L-Ascorbate [periplasm] | several | - | (ompC [b2215]) or (phoE [b0241]) or (ompN [b1377]) or (ompF [b0929]) | -
L-asparagine transport via diffusion (extracellular to periplasm) | L-Asparagine [extraorganism] <-> L-Asparagine [periplasm] | several | - | (ompC [b2215]) or (phoE [b0241]) or (ompN [b1377]) or (ompF [b0929]) | -
arsenite transport via diffusion (extracellular to periplasm) | arsenite [extraorganism] <-> arsenite [periplasm] | several | - | (ompC [b2215]) or (phoE [b0241]) or (ompN [b1377]) or (ompF [b0929]) | -
L-aspartate transport via diffusion (extracellular to periplasm) | L-Aspartate [extraorganism] <-> L-Aspartate [periplasm] | several | - | (ompC [b2215]) or (phoE [b0241]) or (ompN [b1377]) or (ompF [b0929]) | -
beta-alanine transport via diffusion (extracellular to periplasm) | beta-Alanine [extraorganism] <-> beta-Alanine [periplasm] | several | - | (ompC [b2215]) or (phoE [b0241]) or (ompN [b1377]) or (ompF [b0929]) | -
butanesulfonate transport via diffusion (extracellular to periplasm) | butanesulfonate [extraorganism] <-> butanesulfonate [periplasm] | several | - | (ompC [b2215]) or (phoE [b0241]) or (ompN [b1377]) or (ompF [b0929]) | -
Butyrate transport via diffusion (extracellular to periplasm) | Butyrate (n-C4:0) [extraorganism] <-> Butyrate (n-C4:0) [periplasm] | several | - | (ompC [b2215]) or (phoE [b0241]) or (ompN [b1377]) or (ompF [b0929]) | -
calcium (Ca+2) transport via diffusion (extracellular to periplasm) | Calcium [extraorganism] <-> Calcium [periplasm] | several | 3.6.3.8 | (ompC [b2215]) or (phoE [b0241]) or (ompN [b1377]) or (ompF [b0929]) | -
cadmium (Cd+2) transport via diffusion (extracellular to periplasm) | Cadmium [extraorganism] <-> Cadmium [periplasm] | several | - | (ompC [b2215]) or (phoE [b0241]) or (ompN [b1377]) or (ompF [b0929]) | -
L-Cysteinylglycine transport via diffusion (extracellular to periplasm) | Cys-Gly [extraorganism] <-> Cys-Gly [periplasm] | several | - | (ompC [b2215]) or (phoE [b0241]) or (ompN [b1377]) or (ompF [b0929]) | -
choline transport via diffusion (extracellular to periplasm) | Choline [extraorganism] <-> Choline [periplasm] | several | - | (ompC [b2215]) or (phoE [b0241]) or (ompN [b1377]) or (ompF [b0929]) | -
citrate transport via diffusion (extracellular to periplasm) | Citrate [extraorganism] <-> Citrate [periplasm] | several | - | (ompC [b2215]) or (phoE [b0241]) or (ompN [b1377]) or (ompF [b0929]) | -
chloride (Cl-1) transport via diffusion (extracellular to periplasm) | Chloride [extraorganism] <-> Chloride [periplasm] | several | - | (ompC [b2215]) or (phoE [b0241]) or (ompN [b1377]) or (ompF [b0929]) | -
CMP transport via diffusion (extracellular to periplasm) | CMP [extraorganism] <-> CMP [periplasm] | several | - | (ompC [b2215]) or (phoE [b0241]) or (ompN [b1377]) or (ompF [b0929]) | -
CO2 transport via diffusion (extracellular to periplasm) | CO2 [extraorganism] <-> CO2 [periplasm] | several | - | (ompC [b2215]) or (phoE [b0241]) or (ompN [b1377]) or (ompF [b0929]) | -
cobalt (Co+2) transport via diffusion (extracellular to periplasm) | Co2+ [extraorganism] <-> Co2+ [periplasm] | several | - | (ompC [b2215]) or (phoE [b0241]) or (ompN [b1377]) or (ompF [b0929]) | -
L-carnitine transport via diffusion (extracellular to periplasm) | L-Carnitine [extraorganism] <-> L-Carnitine [periplasm] | several | - | (ompC [b2215]) or (phoE [b0241]) or (ompN [b1377]) or (ompF [b0929]) | -
cytosine transport via diffusion (extracellular to periplasm) | Cytosine [extraorganism] <-> Cytosine [periplasm] | several | - | (phoE [b0241]) or (ompF [b0929]) or (ompC [b2215]) or (ompN [b1377]) | -
copper (Cu+2) transport via diffusion (extracellular to periplasm) | Cu2+ [extraorganism] <-> Cu2+ [periplasm] | several | - | (ompN [b1377]) or (phoE [b0241]) or (ompC [b2215]) or (ompF [b0929]) | -
copper (Cu+1) transport via diffusion (extracellular to periplasm) | Cu+ [extraorganism] <-> Cu+ [periplasm] | several | - | (ompC [b2215]) or (phoE [b0241]) or (ompN [b1377]) or (ompF [b0929]) | -
Cyanide transport via diffusion (extracellular to periplasm) | Hydrogen cyanide [extraorganism] <-> Hydrogen cyanide [periplasm] | several | - | (ompC [b2215]) or (phoE [b0241]) or (ompN [b1377]) or (ompF [b0929]) | -
Cyanate transport via diffusion (extracellular to periplasm) | Cyanate [extraorganism] <-> Cyanate [periplasm] | several | - | (ompC [b2215]) or (phoE [b0241]) or (ompN [b1377]) or (ompF [b0929]) | -
D-cysteine transport via diffusion (extracellular to periplasm) | D-Cysteine [extraorganism] <-> D-Cysteine [periplasm] | several | - | (ompC [b2215]) or (phoE [b0241]) or (ompN [b1377]) or (ompF [b0929]) | -
L-cysteine transport via diffusion (extracellular to periplasm) | L-Cysteine [extraorganism] <-> L-Cysteine [periplasm] | several | - | (ompC [b2215]) or (phoE [b0241]) or (ompN [b1377]) or (ompF [b0929]) | -
cytidine transport via diffusion (extracellular to periplasm) | Cytidine [extraorganism] <-> Cytidine [periplasm] | several | - | (ompC [b2215]) or (phoE [b0241]) or (ompN [b1377]) or (ompF [b0929]) | -
D-Alanine transport via diffusion (extracellular to periplasm) | D-Alanine [extraorganism] <-> D-Alanine [periplasm] | several | - | (ompC [b2215]) or (phoE [b0241]) or (ompN [b1377]) or (ompF [b0929]) | -
dAMP transport via diffusion (extracellular to periplasm) | dAMP [extraorganism] <-> dAMP [periplasm] | several | - | (ompC [b2215]) or (phoE [b0241]) or (ompN [b1377]) or (ompF [b0929]) | -
_1,5-Diaminopentane transport via diffusion (extracellular to periplasm) | 1,5-Diaminopentane [extraorganism] <-> 1,5-Diaminopentane [periplasm] | several | - | (ompC [b2215]) or (phoE [b0241]) or (ompN [b1377]) or (ompF [b0929]) | -
Decanoate transport via diffusion (extracellular to periplasm) | Decanoate (n-C10:0) [extraorganism] <-> Decanoate (n-C10:0) [periplasm] | several | - | (ompC [b2215]) or (phoE [b0241]) or (ompN [b1377]) or (ompF [b0929]) | -
dCMP transport via diffusion (extracellular to periplasm) | dCMP [extraorganism] <-> dCMP [periplasm] | several | - | (ompC [b2215]) or (phoE [b0241]) or (ompN [b1377]) or (ompF [b0929]) | -
_2-dehydro-3-deoxy-D-gluconate transport via diffusion (extracellular to periplasm) | 2-Dehydro-3-deoxy-D-gluconate [extraorganism] <-> 2-Dehydro-3-deoxy-D-gluconate [periplasm] | several | - | (ompC [b2215]) or (phoE [b0241]) or (ompN [b1377]) or (ompF [b0929]) | -
dGMP transport via diffusion (extracellular to periplasm) | dGMP [extraorganism] <-> dGMP [periplasm] | several | - | (ompC [b2215]) or (phoE [b0241]) or (ompN [b1377]) or (ompF [b0929]) | -
deoxyguanosine transport via diffusion (extracellular to periplasm) | Deoxyguanosine [extraorganism] <-> Deoxyguanosine [periplasm] | several | - | (ompC [b2215]) or (phoE [b0241]) or (ompN [b1377]) or (ompF [b0929]) | -
Dihydroxyacetone transport via diffusion (extracellular to periplasm) | Dihydroxyacetone [extraorganism] <-> Dihydroxyacetone [periplasm] | several | - | (ompC [b2215]) or (phoE [b0241]) or (ompN [b1377]) or (ompF [b0929]) | -
dIMP transport via diffusion (extracellular to periplasm) | dIMP [extraorganism] <-> dIMP [periplasm] | several | - | (phoE [b0241]) or (ompF [b0929]) or (ompC [b2215]) or (ompN [b1377]) | -
deoxyinosine transport via diffusion (extracellular to periplasm) | Deoxyinosine [extraorganism] <-> Deoxyinosine [periplasm] | several | - | (ompC [b2215]) or (phoE [b0241]) or (ompN [b1377]) or (ompF [b0929]) | -
Dimethyl sulfoxide transport via diffusion (extracellular to periplasm) | Dimethyl sulfoxide [extraorganism] <-> Dimethyl sulfoxide [periplasm] | several | - | (ompN [b1377]) or (ompC [b2215]) or (ompF [b0929]) or (phoE [b0241]) | -
Dimethyl sulfide transport via diffusion (extracellular to periplasm) | Dimethyl sulfide [extraorganism] <-> Dimethyl sulfide [periplasm] | several | - | (ompC [b2215]) or (phoE [b0241]) or (ompN [b1377]) or (ompF [b0929]) | -
dopamine transport via diffusion (extracellular to periplasm) | Dopamine [extraorganism] <-> Dopamine [periplasm] | several | - | (ompC [b2215]) or (phoE [b0241]) or (ompN [b1377]) or (ompF [b0929]) | -
D-serine transport via diffusion (extracellular to periplasm) | D-Serine [extraorganism] <-> D-Serine [periplasm] | several | - | (ompC [b2215]) or (phoE [b0241]) or (ompN [b1377]) or (ompF [b0929]) | -
dTMP transport via diffusion (extracellular to periplasm) | dTMP [extraorganism] <-> dTMP [periplasm] | several | - | (ompC [b2215]) or (phoE [b0241]) or (ompN [b1377]) or (ompF [b0929]) | -
dUMP transport via diffusion (extracellular to periplasm) | dUMP [extraorganism] <-> dUMP [periplasm] | several | - | (ompC [b2215]) or (phoE [b0241]) or (ompN [b1377]) or (ompF [b0929]) | -
D-lactate transport via diffusion (extracellular to periplasm) | D-Lactate [extraorganism] <-> D-Lactate [periplasm] | several | - | (ompC [b2215]) or (phoE [b0241]) or (ompN [b1377]) or (ompF [b0929]) | -
ethanolamine transport via diffusion (extracellular) | Ethanolamine [extraorganism] <-> Ethanolamine [periplasm] | several | - | (ompC [b2215]) or (phoE [b0241]) or (ompN [b1377]) or (ompF [b0929]) | -
ethanesulfonate transport via diffusion (extracellular to periplasm) | ethanesulfonate [extraorganism] <-> ethanesulfonate [periplasm] | several | - | (ompC [b2215]) or (phoE [b0241]) or (ompN [b1377]) or (ompF [b0929]) | -
ethanol transport via diffusion (extracellular to periplasm) | Ethanol [extraorganism] <-> Ethanol [periplasm] | several | - | (ompC [b2215]) or (phoE [b0241]) or (ompN [b1377]) or (ompF [b0929]) | -
fructose 6-phosphate transport via diffusion (extracellular to periplasm) | D-Fructose 6-phosphate [extraorganism] <-> D-Fructose 6-phosphate [periplasm] | several | - | (ompC [b2215]) or (phoE [b0241]) or (ompN [b1377]) or (ompF [b0929]) | -
formaldehyde transport via diffusion (extracellular to periplasm) | Formaldehyde [extraorganism] <-> Formaldehyde [periplasm] | several | - | (ompC [b2215]) or (phoE [b0241]) or (ompN [b1377]) or (ompF [b0929]) | -
iron (II) transport via diffusion (extracellular to periplasm) | Fe2+ [extraorganism] <-> Fe2+ [periplasm] | several | - | (ompF [b0929]) or (ompN [b1377]) or (phoE [b0241]) or (ompC [b2215]) | -
iron (III) transport via diffusion (extracellular to periplasm) | Fe3+ [extraorganism] <-> Fe3+ [periplasm] | several | - | (ompC [b2215]) or (phoE [b0241]) or (ompN [b1377]) or (ompF [b0929]) | -
formate transport via diffusion (extracellular to periplasm) | Formate [extraorganism] <-> Formate [periplasm] | several | - | (ompC [b2215]) or (phoE [b0241]) or (ompN [b1377]) or (ompF [b0929]) | -
fructoselysine transporter via diffusion (extracellular) | fructoselysine [extraorganism] <-> fructoselysine [periplasm] | several | - | (ompC [b2215]) or (phoE [b0241]) or (ompN [b1377]) or (ompF [b0929]) | -
D-fructuronate transport via diffusion (extracellular) | D-Fructuronate [extraorganism] <-> D-Fructuronate [periplasm] | several | - | (ompC [b2215]) or (phoE [b0241]) or (ompN [b1377]) or (ompF [b0929]) | -
D-fructose transport via diffusion (extracellular to periplasm) | D-Fructose [extraorganism] <-> D-Fructose [periplasm] | several | - | (ompC [b2215]) or (phoE [b0241]) or (ompN [b1377]) or (ompF [b0929]) | -
L-fucose transport via diffusion (extracellular to periplasm) | L-Fucose [extraorganism] <-> L-Fucose [periplasm] | several | - | (ompC [b2215]) or (phoE [b0241]) or (ompN [b1377]) or (ompF [b0929]) | -
Fumarate transport via diffusion (extracellular to periplasm) | Fumarate [extraorganism] <-> Fumarate [periplasm] | several | - | (ompC [b2215]) or (phoE [b0241]) or (ompN [b1377]) or (ompF [b0929]) | -
D-glucose 1-phosphate transport via diffusion | D-Glucose 1-phosphate [extraorganism] <-> D-Glucose 1-phosphate [periplasm] | several | - | (ompC [b2215]) or (phoE [b0241]) or (ompN [b1377]) or (ompF [b0929]) | -
glycero-3-phosphocholine transport via diffusion (extracellular to periplasm) | sn-Glycero-3-phosphocholine [extraorganism] <-> sn-Glycero-3-phosphocholine [periplasm] | several | - | (ompC [b2215]) or (phoE [b0241]) or (ompN [b1377]) or (ompF [b0929]) | -
glycero-3-phosphoethanolamine transport via diffusion (extracellular to periplasm) | sn-Glycero-3-phosphoethanolamine [extraorganism] <-> sn-Glycero-3-phosphoethanolamine [periplasm] | several | - | (phoE [b0241]) or (ompF [b0929]) or (ompC [b2215]) or (ompN [b1377]) | -
glycerophoglycerol transport via diffusion (extracellular to periplasm) | Glycerophosphoglycerol [extraorganism] <-> Glycerophosphoglycerol [periplasm] | several | - | (ompC [b2215]) or (phoE [b0241]) or (ompN [b1377]) or (ompF [b0929]) | -
glycero-3-phospho-1-inositol transport via diffusion (extracellular to periplasm) | sn-Glycero-3-phospho-1-inositol [extraorganism] <-> sn-Glycero-3-phospho-1-inositol [periplasm] | several | - | (ompC [b2215]) or (phoE [b0241]) or (ompN [b1377]) or (ompF [b0929]) | -
glycerophosphserine transport via diffusion (extracellular to periplasm) | Glycerophosphoserine [extraorganism] <-> Glycerophosphoserine [periplasm] | several | - | (phoE [b0241]) or (ompF [b0929]) or (ompC [b2215]) or (ompN [b1377]) | -
glucose 6-phosphate transport via diffusion (extracellular to periplasm) | D-Glucose 6-phosphate [extraorganism] <-> D-Glucose 6-phosphate [periplasm] | several | - | (ompC [b2215]) or (phoE [b0241]) or (ompN [b1377]) or (ompF [b0929]) | -
D-galactose 1-phosphate transport via diffusion (extracellular to periplasm) | alpha-D-Galactose 1-phosphate [extraorganism] <-> alpha-D-Galactose 1-phosphate [periplasm] | several | - | (ompC [b2215]) or (phoE [b0241]) or (ompN [b1377]) or (ompF [b0929]) | -
beta D-galactose transport via diffusion (extracellular to periplasm) | beta D-Galactose [extraorganism] <-> beta D-Galactose [periplasm] | several | - | (ompC [b2215]) or (phoE [b0241]) or (ompN [b1377]) or (ompF [b0929]) | -
L-galactonate transport via diffusion (extracellular to periplasm) | L-Galactonate [extraorganism] <-> L-Galactonate [periplasm] | several | - | (phoE [b0241]) or (ompC [b2215]) or (ompF [b0929]) or (ompN [b1377]) | -
D-galactonate transport via diffusion (extracellular to periplasm) | D-Galactonate [extraorganism] <-> D-Galactonate [periplasm] | several | - | (ompC [b2215]) or (phoE [b0241]) or (ompN [b1377]) or (ompF [b0929]) | -
D-galactarte transport via diffusion (extracellular to periplasm) | D-Galactarate [extraorganism] <-> D-Galactarate [periplasm] | several | - | (ompC [b2215]) or (phoE [b0241]) or (ompN [b1377]) or (ompF [b0929]) | -
Galactitol transport via diffusion (extracellular to periplasm) | Galactitol [extraorganism] <-> Galactitol [periplasm] | several | - | (ompC [b2215]) or (phoE [b0241]) or (ompN [b1377]) or (ompF [b0929]) | -
D-galacturonate transport via diffusion (extracellular to periplasm) | D-Galacturonate [extraorganism] <-> D-Galacturonate [periplasm] | several | - | (ompC [b2215]) or (phoE [b0241]) or (ompN [b1377]) or (ompF [b0929]) | -
D-galactose transport via diffusion (extracellular to periplasm) | D-Galactose [extraorganism] <-> D-Galactose [periplasm] | several | - | (ompC [b2215]) or (phoE [b0241]) or (ompN [b1377]) or (ompF [b0929]) | -
D-glucosamine 6-phosphate transport via diffusion (extracellular to periplasm) | D-Glucosamine 6-phosphate [extraorganism] <-> D-Glucosamine 6-phosphate [periplasm] | several | - | (ompC [b2215]) or (phoE [b0241]) or (ompN [b1377]) or (ompF [b0929]) | -
D-glucosamine transport via diffusion (extracellular to periplasm) | D-Glucosamine [extraorganism] <-> D-Glucosamine [periplasm] | several | - | (ompC [b2215]) or (phoE [b0241]) or (ompN [b1377]) or (ompF [b0929]) | -
gamma-butyrobetaine transport via diffusion (extracellular to periplasm) | gamma-butyrobetaine [extraorganism] <-> gamma-butyrobetaine [periplasm] | several | - | (ompC [b2215]) or (phoE [b0241]) or (ompN [b1377]) or (ompF [b0929]) | -
GDP transport via diffusion (extracellular to periplasm) | GDP [extraorganism] <-> GDP [periplasm] | several | - | (phoE [b0241]) or (ompN [b1377]) or (ompF [b0929]) or (ompC [b2215]) | -
D-gluconate transport via diffusion (extracellular to periplasm) | D-Gluconate [extraorganism] <-> D-Gluconate [periplasm] | several | - | (ompC [b2215]) or (phoE [b0241]) or (ompN [b1377]) or (ompF [b0929]) | -
D-glucarate transport via diffusion (extracellular to periplasm) | D-Glucarate [extraorganism] <-> D-Glucarate [periplasm] | several | - | (ompC [b2215]) or (phoE [b0241]) or (ompN [b1377]) or (ompF [b0929]) | -
D-glucuronate 1-phosphate transport via diffusion (extracellular to periplasm) | D-Glucuronate 1-phosphate [extraorganism] <-> D-Glucuronate 1-phosphate [periplasm] | several | - | (ompC [b2215]) or (phoE [b0241]) or (ompN [b1377]) or (ompF [b0929]) | -
D-glucuronat transport via diffusion (extracellular to periplasm) | D-Glucuronate [extraorganism] <-> D-Glucuronate [periplasm] | several | - | (ompC [b2215]) or (phoE [b0241]) or (ompN [b1377]) or (ompF [b0929]) | -
glucose transport via diffusion (extracellular to periplasm) | D-Glucose [extraorganism] <-> D-Glucose [periplasm] | several | - | (ompC [b2215]) or (phoE [b0241]) or (ompN [b1377]) or (ompF [b0929]) | -
L-glutamine transport via diffusion (extracellular to periplasm) | L-Glutamine [extraorganism] <-> L-Glutamine [periplasm] | several | - | (ompC [b2215]) or (phoE [b0241]) or (ompN [b1377]) or (ompF [b0929]) | -
L-glutamate transport via diffusion (extracellular to periplasm) | L-Glutamate [extraorganism] <-> L-Glutamate [periplasm] | several | - | (ompC [b2215]) or (phoE [b0241]) or (ompN [b1377]) or (ompF [b0929]) | -
Glyceraldehyde transport via diffusion (extracellular to periplasm) | D-Glyceraldehyde [extraorganism] <-> D-Glyceraldehyde [periplasm] | several | - | (ompC [b2215]) or (phoE [b0241]) or (ompN [b1377]) or (ompF [b0929]) | -

Subsystem: Transport, Outer Membrane Porin